One subsystem of panAbiotrophia (opencobra/cobratoolbox), a genome-scale metabolic model of Abiotrophia defectiva ATCC 49176: 98 reactions and 9 genes.

1. 3-oxoacyl-[acyl-carrier-protein] synthase (n-C10:0), EC 2.3.1.86
   H+ + Malonyl-[acyl-carrier protein] + Octanoyl-ACP (n-C8:0ACP) -> 3-Oxodecanoyl-[acyl-carrier protein] + acyl carrier protein + CO2  (cytosol)
   Genes: 592010.4.peg.2652 and 592010.4.peg.2656

2. 3-oxoacyl-[acyl-carrier-protein] reductase (n-C10:0), EC 1.1.1.100, 2.3.1.-, 2.3.1.85
   3-Oxodecanoyl-[acyl-carrier protein] + H+ + NADPH <-> (R)-3-Hydroxydecanoyl-[acyl-carrier protein] + NADP+  (cytosol)
   Genes: 592010.4.peg.905 or 592010.4.peg.2653 or 592010.4.peg.993

3. acyl-[acyl-carrier-protein] synthetase  (n-C12:0), EC 6.2.1.
   acyl carrier protein + ATP + laurate -> AMP + Dodecanoyl-ACP (n-C12:0ACP) + Diphosphate  (cytosol)

4. 3-oxoacyl-[acyl-carrier-protein] synthase (n-C14:0), EC 2.3.1.86
   Dodecanoyl-ACP (n-C12:0ACP) + H+ + Malonyl-[acyl-carrier protein] -> 3-Oxotetradecanoyl-[acyl-carrier protein] + acyl carrier protein + CO2  (cytosol)
   Genes: 592010.4.peg.2652 and 592010.4.peg.2656

5. 3-oxoacyl-[acyl-carrier-protein] reductase (n-C14:0), EC 1.1.1.100, 2.3.1.-, 2.3.1.85
   3-Oxotetradecanoyl-[acyl-carrier protein] + H+ + NADPH <-> (R)-3-Hydroxytetradecanoyl-[acyl-carrier protein] + NADP+  (cytosol)
   Genes: 592010.4.peg.905 or 592010.4.peg.2653 or 592010.4.peg.993

6. 10-methyl-undecanoyl-ACPmalonyl-[acyl-carrier-protein] C-acyltransferase (decarboxylating)
   10-methyl-undecanoyl-ACP + H+ + Malonyl-[acyl-carrier protein] -> 12-methyl-3-oxo-tridecanoyl-ACP + acyl carrier protein + CO2  (cytosol)
   Genes: 592010.4.peg.2652 and 592010.4.peg.2656

7. 12-methyl-3-oxo-tridecanoyl-ACPNADP+ oxidoreductase
   12-methyl-3-oxo-tridecanoyl-ACP + H+ + NADPH <-> 12-methyl-3-hydroxy-tridecanoyl-ACP + NADP+  (cytosol)
   Genes: 592010.4.peg.905 or 592010.4.peg.2653 or 592010.4.peg.993

8. 3-oxoacyl-[acyl-carrier-protein] synthase (n-C12:0), EC 2.3.1.86
   Decanoyl-ACP (n-C10:0ACP) + H+ + Malonyl-[acyl-carrier protein] -> 3-Oxododecanoyl-[acyl-carrier protein] + acyl carrier protein + CO2  (cytosol)
   Genes: 592010.4.peg.2652 and 592010.4.peg.2656

9. 3-oxoacyl-[acyl-carrier-protein] reductase (n-C12:0), EC 1.1.1.100, 2.3.1.-, 2.3.1.85
   3-Oxododecanoyl-[acyl-carrier protein] + H+ + NADPH <-> (R)-3-Hydroxydodecanoyl-[acyl-carrier protein] + NADP+  (cytosol)
   Genes: 592010.4.peg.905 or 592010.4.peg.2653 or 592010.4.peg.993

10. 12-methyl-tridecanoyl-ACPmalonyl-[acyl-carrier-protein] C-acyltransferase (decarboxylating)
   12-methyl-tridecanoyl-ACP + H+ + Malonyl-[acyl-carrier protein] -> 14-methyl-3-oxo-pentadecanoyl-ACP + acyl carrier protein + CO2  (cytosol)
   Genes: 592010.4.peg.2652 and 592010.4.peg.2656

11. 14-methyl-3-oxo-pentadecanoyl-ACPNADP+ oxidoreductase
   14-methyl-3-oxo-pentadecanoyl-ACP + H+ + NADPH <-> 14-methyl-3-hydroxy-pentadecanoyl-ACP + NADP+  (cytosol)
   Genes: 592010.4.peg.905 or 592010.4.peg.2653 or 592010.4.peg.993

12. 3-oxoacyl-[acyl-carrier-protein] synthase (n-C16:0), EC 2.3.1.86
   H+ + Malonyl-[acyl-carrier protein] + Myristoyl-ACP (n-C14:0ACP) -> 3-Oxohexadecanoyl-[acyl-carrier protein] + acyl carrier protein + CO2  (cytosol)
   Genes: 592010.4.peg.2652 and 592010.4.peg.2656

13. 3-oxoacyl-[acyl-carrier-protein] reductase (n-C16:0), EC 1.1.1.100, 2.3.1.-, 2.3.1.85
   3-Oxohexadecanoyl-[acyl-carrier protein] + H+ + NADPH <-> R-3-hydroxypalmitoyl-[acyl-carrier protein] + NADP+  (cytosol)
   Genes: 592010.4.peg.905 or 592010.4.peg.2653 or 592010.4.peg.993

14. 3-oxoacyl-[acyl-carrier-protein] synthase (n-C18:0), EC 2.3.1.41
   H+ + Malonyl-[acyl-carrier protein] + Palmitoyl-ACP (n-C16:0ACP) -> 3-Oxooctadecanoyl-[acyl-carrier protein] + acyl carrier protein + CO2  (cytosol)
   Genes: 592010.4.peg.2652 and 592010.4.peg.2656

15. 3-oxoacyl-[acyl-carrier-protein] reductase (n-C18:0), EC 1.1.1.100
   3-Oxooctadecanoyl-[acyl-carrier protein] + H+ + NADPH <-> (R)-3-Hydroxyoctadecanoyl-[acyl-carrier protein] + NADP+  (cytosol)
   Genes: 592010.4.peg.905 or 592010.4.peg.2653 or 592010.4.peg.993

16. 2-methylpropionyl-ACPmalonyl-[acyl-carrier-protein] C-acyltransferase (decarboxylating)
   2-methylpropionyl-ACP,isobutyryl-ACP + H+ + Malonyl-[acyl-carrier protein] -> 4-methyl-3-oxo-pentanoyl-ACP + acyl carrier protein + CO2  (cytosol)
   Genes: 592010.4.peg.2652 and 592010.4.peg.2656

17. 4-methyl-3-oxo-pentanoyl-ACPNADP+ oxidoreductase
   4-methyl-3-oxo-pentanoyl-ACP + H+ + NADPH <-> 4-methyl-3-hydroxy-pentanoyl-ACP + NADP+  (cytosol)
   Genes: 592010.4.peg.905 or 592010.4.peg.2653 or 592010.4.peg.993

18. 3-methylbutanoyl-ACPmalonyl-[acyl-carrier-protein] C-acyltransferase (decarboxylating)
   3-methylbutanoyl-ACP,isovaleryl-ACP + H+ + Malonyl-[acyl-carrier protein] -> 5-methyl-3-oxo-hexanoyl-ACP + acyl carrier protein + CO2  (cytosol)
   Genes: 592010.4.peg.2652 and 592010.4.peg.2656

19. 5-methyl-3-oxo-hexanoyl-ACPNADP+ oxidoreductase
   5-methyl-3-oxo-hexanoyl-ACP + H+ + NADPH <-> 5-methyl-3-hydroxy-hexanoyl-ACP + NADP+  (cytosol)
   Genes: 592010.4.peg.905 or 592010.4.peg.2653 or 592010.4.peg.993

20. 5-methyl-3-hydroxy-hexanoyl-ACP hydro-lyase
   5-methyl-3-hydroxy-hexanoyl-ACP -> 5-methyl-trans-hex-2-enoyl-ACP + H2O  (cytosol)

21. 5mthex2eACP[c][e]:nad[c]P+ oxidoreductase (A-specific)
   5-methyl-trans-hex-2-enoyl-ACP + H+ + NADPH -> 5-methyl-hexanoyl-ACP + NADP+  (cytosol)

22. 5-methyl-hexanoyl-ACPmalonyl-[acyl-carrier-protein] C-acyltransferase (decarboxylating)
   5-methyl-hexanoyl-ACP + H+ + Malonyl-[acyl-carrier protein] -> 7-methyl-3-oxo-octanoyl-ACP + acyl carrier protein + CO2  (cytosol)
   Genes: 592010.4.peg.2652 and 592010.4.peg.2656

23. 7-methyl-3-oxo-octanoyl-ACPNADP+ oxidoreductase
   7-methyl-3-oxo-octanoyl-ACP + H+ + NADPH <-> 7-methyl-3-hydroxy-octanoyl-ACP + NADP+  (cytosol)
   Genes: 592010.4.peg.905 or 592010.4.peg.2653 or 592010.4.peg.993

24. 7-methyl-3-hydroxy-octanoyl-ACP hydro-lyase
   7-methyl-3-hydroxy-octanoyl-ACP -> 7-methyl-trans-oct-2-enoyl-ACP + H2O  (cytosol)

25. 7mtoct2eACP[c][e]:nad[c]P+ oxidoreductase (A-specific)
   7-methyl-trans-oct-2-enoyl-ACP + H+ + NADPH -> 7-methyl-octanoyl-ACP + NADP+  (cytosol)

26. 7-methyl-octanoyl-ACPmalonyl-[acyl-carrier-protein] C-acyltransferase (decarboxylating)
   7-methyl-octanoyl-ACP + H+ + Malonyl-[acyl-carrier protein] -> 9-methyl-3-oxo-decanoyl-ACP + acyl carrier protein + CO2  (cytosol)
   Genes: 592010.4.peg.2652 and 592010.4.peg.2656

27. 9-methyl-3-oxo-decanoyl-ACPNADP+ oxidoreductase
   9-methyl-3-oxo-decanoyl-ACP + H+ + NADPH <-> 9-methyl-3-hydroxy-decanoyl-ACP + NADP+  (cytosol)
   Genes: 592010.4.peg.905 or 592010.4.peg.2653 or 592010.4.peg.993

28. 9-methyl-3-hydroxy-decanoyl-ACP hydro-lyase
   9-methyl-3-hydroxy-decanoyl-ACP -> 9-methyl-trans-dec-2-enoyl-ACP + H2O  (cytosol)

29. 9mtdec2eACP[c][e]:nad[c]P+ oxidoreductase (A-specific
   9-methyl-trans-dec-2-enoyl-ACP + H+ + NADPH -> 9-methyl-decanoyl-ACP + NADP+  (cytosol)

30. 9-methyl-decanoyl-ACPmalonyl-[acyl-carrier-protein] C-acyltransferase (decarboxylating)
   9-methyl-decanoyl-ACP + H+ + Malonyl-[acyl-carrier protein] -> 11-methyl-3-oxo-dodecanoyl-ACP + acyl carrier protein + CO2  (cytosol)
   Genes: 592010.4.peg.2652 and 592010.4.peg.2656

31. 11-methyl-3-oxo-dodecanoyl-ACPNADP+ oxidoreductase
   11-methyl-3-oxo-dodecanoyl-ACP + H+ + NADPH <-> 11-methyl-3-hydroxy-dodecanoyl-ACP + NADP+  (cytosol)
   Genes: 592010.4.peg.905 or 592010.4.peg.2653 or 592010.4.peg.993

32. 11-methyl-3-hydroxy-dodecanoyl-ACP hydro-lyase
   11-methyl-3-hydroxy-dodecanoyl-ACP -> 11-methyl-trans-dodec-2-enoyl-ACP + H2O  (cytosol)

33. 11mtddec2eACP[c][e]:nad[c]P+ oxidoreductase (A-specific)
   11-methyl-trans-dodec-2-enoyl-ACP + H+ + NADPH -> 11-methyl-dodecanoyl-ACP + NADP+  (cytosol)

34. 11-methyl-dodecanoyl-ACPmalonyl-[acyl-carrier-protein] C-acyltransferase (decarboxylating)
   11-methyl-dodecanoyl-ACP + H+ + Malonyl-[acyl-carrier protein] -> 13-methyl-3-oxo-tetra-decanoyl-ACP + acyl carrier protein + CO2  (cytosol)
   Genes: 592010.4.peg.2652 and 592010.4.peg.2656

35. 13-methyl-3-oxo-tetra-decanoyl-ACPNADP+ oxidoreductase
   13-methyl-3-oxo-tetra-decanoyl-ACP + H+ + NADPH <-> 13-methyl-3-hydroxy-tetra-decanoyl-ACP + NADP+  (cytosol)
   Genes: 592010.4.peg.905 or 592010.4.peg.2653 or 592010.4.peg.993

36. 13-methyl-3-hydroxy-tetra-decanoyl-ACP hydro-lyase
   13-methyl-3-hydroxy-tetra-decanoyl-ACP -> 13-methyl-trans-tetra-dec-2-enoyl-ACP + H2O  (cytosol)

37. 13mtmrs2eACP[c][e]:nad[c]P+ oxidoreductase (A-specific)
   13-methyl-trans-tetra-dec-2-enoyl-ACP + H+ + NADPH -> 13-methyl-tetra-decanoyl-ACP + NADP+  (cytosol)

38. 13-methyl-tetra-decanoyl-ACPmalonyl-[acyl-carrier-protein] C-acyltransferase (decarboxylating)
   13-methyl-tetra-decanoyl-ACP + H+ + Malonyl-[acyl-carrier protein] -> 15-methyl-3-oxo-hexa-decanoyl-ACP + acyl carrier protein + CO2  (cytosol)
   Genes: 592010.4.peg.2652 and 592010.4.peg.2656

39. 15-methyl-3-oxo-hexa-decanoyl-ACPNADP+ oxidoreductase
   15-methyl-3-oxo-hexa-decanoyl-ACP + H+ + NADPH <-> 15-methyl-3-hydroxy-hexa-decanoyl-ACP + NADP+  (cytosol)
   Genes: 592010.4.peg.905 or 592010.4.peg.2653 or 592010.4.peg.993

40. 15-methyl-3-hydroxy-hexa-decanoyl-ACP hydro-lyase
   15-methyl-3-hydroxy-hexa-decanoyl-ACP -> 15-methyl-trans-hexa-dec-2-enoyl-ACP + H2O  (cytosol)

41. 15mtpalm2eACP[c][e]:nad[c]P+ oxidoreductase (A-specific)
   15-methyl-trans-hexa-dec-2-enoyl-ACP + H+ + NADPH -> 15-methyl-hexa-decanoyl-ACP + NADP+  (cytosol)

42. 4-methyl-3-oxo-hexanoyl-ACPmalonyl-[acyl-carrier-protein] C-acyltransferase (decarboxylating)
   2-methylbutanoyl-ACP,2-methylbutyryl-ACP + H+ + Malonyl-[acyl-carrier protein] -> 4-methyl-3-oxo-hexanoyl-ACP + acyl carrier protein + CO2  (cytosol)
   Genes: 592010.4.peg.2652 and 592010.4.peg.2656

43. 4-methyl-3-oxo-hexanoyl-ACPNADP+ oxidoreductase
   4-methyl-3-oxo-hexanoyl-ACP + H+ + NADPH <-> 4-methyl-3-hydroxy-hexanoyl-ACP + NADP+  (cytosol)
   Genes: 592010.4.peg.905 or 592010.4.peg.2653 or 592010.4.peg.993

44. 4-methyl-3-hydroxy-hexanoyl-ACP hydro-lyase
   4-methyl-3-hydroxy-hexanoyl-ACP -> 4-methyl-trans-hex-2-enoyl-ACP + H2O  (cytosol)

45. 4mthex2eACP[c][e]:nad[c]P+ oxidoreductase (A-specific)
   4-methyl-trans-hex-2-enoyl-ACP + H+ + NADPH -> 4-methyl-hexanoyl-ACP + NADP+  (cytosol)

46. 4-methyl-hexanoyl-ACPmalonyl-[acyl-carrier-protein] C-acyltransferase (decarboxylating)
   4-methyl-hexanoyl-ACP + H+ + Malonyl-[acyl-carrier protein] -> 6-methyl-3-oxo-octanoyl-ACP + acyl carrier protein + CO2  (cytosol)
   Genes: 592010.4.peg.2652 and 592010.4.peg.2656

47. 6-methyl-3-oxo-octanoyl-ACPNADP+ oxidoreductase
   6-methyl-3-oxo-octanoyl-ACP + H+ + NADPH <-> 6-methyl-3-hydroxy-octanoyl-ACP + NADP+  (cytosol)
   Genes: 592010.4.peg.905 or 592010.4.peg.2653 or 592010.4.peg.993

48. 6-methyl-3-hydroxy-octanoyl-ACP hydro-lyase
   6-methyl-3-hydroxy-octanoyl-ACP -> 6-methyl-trans-oct-2-enoyl-ACP + H2O  (cytosol)

49. 6-methyl-trans-oct-2-enoyl-ACPNAD+ oxidoreductase (A-specific)
   6-methyl-trans-oct-2-enoyl-ACP + H+ + NADH -> 6-methyl-octanoyl-ACP + NAD+  (cytosol)

50. 6-methyl-octanoyl-ACPmalonyl-[acyl-carrier-protein] C-acyltransferase (decarboxylating)
   6-methyl-octanoyl-ACP + H+ + Malonyl-[acyl-carrier protein] -> 8-methyl-3-oxo-decanoyl-ACP + acyl carrier protein + CO2  (cytosol)
   Genes: 592010.4.peg.2652 and 592010.4.peg.2656

51. 8-methyl-3-oxo-decanoyl-ACPNADP+ oxidoreductase
   8-methyl-3-oxo-decanoyl-ACP + H+ + NADPH <-> 8-methyl-3-hydroxy-decanoyl-ACP + NADP+  (cytosol)
   Genes: 592010.4.peg.905 or 592010.4.peg.2653 or 592010.4.peg.993

52. 8-methyl-3-hydroxy-decanoyl-ACP hydro-lyase
   8-methyl-3-hydroxy-decanoyl-ACP -> 8-methyl-trans-dec-2-enoyl-ACP + H2O  (cytosol)

53. 8mtdec2eACP[c][e]:nad[c]P+ oxidoreductase (A-specific)
   8-methyl-trans-dec-2-enoyl-ACP + H+ + NADPH -> 8-methyl-decanoyl-ACP + NADP+  (cytosol)

54. 8-methyl-decanoyl-ACPmalonyl-[acyl-carrier-protein] C-acyltransferase (decarboxylating)
   8-methyl-decanoyl-ACP + H+ + Malonyl-[acyl-carrier protein] -> 10-methyl-3-oxo-dodecanoyl-ACP + acyl carrier protein + CO2  (cytosol)
   Genes: 592010.4.peg.2652 and 592010.4.peg.2656

55. 10-methyl-3-oxo-dodecanoyl-ACPNADP+ oxidoreductase
   10-methyl-3-oxo-dodecanoyl-ACP + H+ + NADPH <-> 10-methyl-3-hydroxy-dodecanoyl-ACP + NADP+  (cytosol)
   Genes: 592010.4.peg.905 or 592010.4.peg.2653 or 592010.4.peg.993

56. 10-methyl-3-hydroxy-dodecanoyl-ACP hydro-lyase
   10-methyl-3-hydroxy-dodecanoyl-ACP -> 10-methyl-trans-dodec-2-enoyl-ACP + H2O  (cytosol)

57. 10mtddec2eACP[c][e]:nad[c]P+ oxidoreductase (A-specific)
   10-methyl-trans-dodec-2-enoyl-ACP + H+ + NADPH -> 10-methyl-dodecanoyl-ACP + NADP+  (cytosol)

58. 10-methyl-dodecanoyl-ACPmalonyl-[acyl-carrier-protein] C-acyltransferase (decarboxylating)
   10-methyl-dodecanoyl-ACP + H+ + Malonyl-[acyl-carrier protein] -> 12-methyl-3-oxo-tetra-decanoyl-ACP + acyl carrier protein + CO2  (cytosol)
   Genes: 592010.4.peg.2652 and 592010.4.peg.2656

59. 12-methyl-3-oxo-tetra-decanoyl-ACPNADP+ oxidoreductase
   12-methyl-3-oxo-tetra-decanoyl-ACP + H+ + NADPH <-> 12-methyl-3-hydroxy-tetra-decanoyl-ACP + NADP+  (cytosol)
   Genes: 592010.4.peg.905 or 592010.4.peg.2653 or 592010.4.peg.993

60. 12-methyl-3-hydroxy-tetra-decanoyl-ACP hydro-lyase
   12-methyl-3-hydroxy-tetra-decanoyl-ACP -> 12-methyl-trans-tetra-dec-2-enoyl-ACP + H2O  (cytosol)

61. 12mtmrs2eACP[c][e]:nad[c]P+ oxidoreductase (A-specific)
   12-methyl-trans-tetra-dec-2-enoyl-ACP + H+ + NADPH -> 12-methyl-tetra-decanoyl-ACP + NADP+  (cytosol)

62. 12-methyl-tetra-decanoyl-ACPmalonyl-[acyl-carrier-protein] C-acyltransferase (decarboxylating)
   12-methyl-tetra-decanoyl-ACP + H+ + Malonyl-[acyl-carrier protein] -> 14-methyl-3-oxo-hexa-decanoyl-ACP + acyl carrier protein + CO2  (cytosol)
   Genes: 592010.4.peg.2652 and 592010.4.peg.2656

63. 14-methyl-3-oxo-hexa-decanoyl-ACPNADP+ oxidoreductase
   14-methyl-3-oxo-hexa-decanoyl-ACP + H+ + NADPH <-> 14-methyl-3-hydroxy-hexa-decanoyl-ACP + NADP+  (cytosol)
   Genes: 592010.4.peg.905 or 592010.4.peg.2653 or 592010.4.peg.993

64. 14-methyl-3-hydroxy-hexa-decanoyl-ACP hydro-lyase
   14-methyl-3-hydroxy-hexa-decanoyl-ACP -> 14-methyl-trans-hexa-dec-2-enoyl-ACP + H2O  (cytosol)

65. 14mtpalm2eACP[c][e]:nad[c]P+ oxidoreductase (A-specific)
   14-methyl-trans-hexa-dec-2-enoyl-ACP + H+ + NADPH -> 14-methyl-hexa-decanoyl-ACP + NADP+  (cytosol)

66. 4-methyl-pentanoyl-ACPmalonyl-[acyl-carrier-protein] C-acyltransferase (decarboxylating)
   4-methyl-pentanoyl-ACP + H+ + Malonyl-[acyl-carrier protein] -> 6-methyl-3-oxo-heptanoyl-ACP + acyl carrier protein + CO2  (cytosol)
   Genes: 592010.4.peg.2652 and 592010.4.peg.2656

67. 6-methyl-3-oxo-heptanoyl-ACPNADP+ oxidoreductase
   6-methyl-3-oxo-heptanoyl-ACP + H+ + NADPH <-> 6-methyl-3-hydroxy-heptanoyl-ACP + NADP+  (cytosol)
   Genes: 592010.4.peg.905 or 592010.4.peg.2653 or 592010.4.peg.993

68. 3-oxoacyl-[acyl-carrier-protein] synthase (n-C6:0), EC 2.3.1.86
   Butyryl-ACP (n-C4:0ACP) + H+ + Malonyl-[acyl-carrier protein] -> 3-Oxohexanoyl-[acyl-carrier protein] + acyl carrier protein + CO2  (cytosol)
   Genes: 592010.4.peg.2652 and 592010.4.peg.2656

69. 3-oxoacyl-[acyl-carrier-protein] reductase (n-C6:0), EC 1.1.1.100, 2.3.1.-, 2.3.1.85
   3-Oxohexanoyl-[acyl-carrier protein] + H+ + NADPH <-> (R)-3-Hydroxyhexanoyl-[acyl-carrier protein] + NADP+  (cytosol)
   Genes: 592010.4.peg.905 or 592010.4.peg.2653 or 592010.4.peg.993

70. 6-methyl-heptanoyl-ACPmalonyl-[acyl-carrier-protein] C-acyltransferase (decarboxylating)
   6-methyl-heptanoyl-ACP + H+ + Malonyl-[acyl-carrier protein] -> 8-methyl-3-oxo-nonanoyl-ACP + acyl carrier protein + CO2  (cytosol)
   Genes: 592010.4.peg.2652 and 592010.4.peg.2656

71. 8-methyl-3-oxo-nonanoyl-ACPNADP+ oxidoreductase
   8-methyl-3-oxo-nonanoyl-ACP + H+ + NADPH <-> 8-methyl-3-hydroxy-nonanoyl-ACP + NADP+  (cytosol)
   Genes: 592010.4.peg.905 or 592010.4.peg.2653 or 592010.4.peg.993

72. 3-oxoacyl-[acyl-carrier-protein] synthase (n-C8:0), EC 2.3.1.86
   H+ + Hexanoyl-ACP (n-C6:0ACP) + Malonyl-[acyl-carrier protein] -> 3-Oxooctanoyl-[acyl-carrier protein] + acyl carrier protein + CO2  (cytosol)
   Genes: 592010.4.peg.2652 and 592010.4.peg.2656

73. 3-oxoacyl-[acyl-carrier-protein] reductase (n-C8:0), EC 1.1.1.100, 2.3.1.-, 2.3.1.85
   3-Oxooctanoyl-[acyl-carrier protein] + H+ + NADPH <-> (R)-3-Hydroxyoctanoyl-[acyl-carrier protein] + NADP+  (cytosol)
   Genes: 592010.4.peg.905 or 592010.4.peg.2653 or 592010.4.peg.993

74. 8-methyl-nonanoyl-ACPmalonyl-[acyl-carrier-protein] C-acyltransferase (decarboxylating)
   8-methyl-nonanoyl-ACP + H+ + Malonyl-[acyl-carrier protein] -> 10-methyl-3-oxo-undecanoyl-ACP + acyl carrier protein + CO2  (cytosol)
   Genes: 592010.4.peg.2652 and 592010.4.peg.2656

75. 10-methyl-3-oxo-undecanoyl-ACPNADP+ oxidoreductase
   10-methyl-3-oxo-undecanoyl-ACP + H+ + NADPH <-> 10-methyl-3-hydroxy-undecanoyl-ACP + NADP+  (cytosol)
   Genes: 592010.4.peg.905 or 592010.4.peg.2653 or 592010.4.peg.993

76. fatty-acid--CoA ligase (tetradecanoate)
   ATP + CoA + tetradecanoate (n-C14:0) <-> AMP + Diphosphate + Tetradecanoyl-CoA (n-C14:0CoA)  (cytosol)
   Genes: 592010.4.peg.1070 or 592010.4.peg.907 or 592010.4.peg.584

77. fatty-acid--CoA ligase (hexadecanoate), EC 6.2.1.3
   ATP + CoA + Hexadecanoate (n-C16:0) <-> AMP + Palmitoyl-CoA (n-C16:0CoA) + Diphosphate  (cytosol)
   Genes: 592010.4.peg.1070 or 592010.4.peg.907 or 592010.4.peg.584

78. Fatty-Acid- Coenzyme A Ligase (Hexadecenoate)
   ATP + CoA + Hexadecenoate (n-C16:1) <-> AMP + Hexadecenoyl-CoA (n-C16:1CoA) + Diphosphate  (cytosol)
   Genes: 592010.4.peg.1070 or 592010.4.peg.907 or 592010.4.peg.584

79. fatty-acid--CoA ligase (octadecanoate), EC 6.2.1.3
   ATP + CoA + octadecanoate (n-C18:0) <-> AMP + Diphosphate + Stearoyl-CoA (n-C18:0CoA)  (cytosol)
   Genes: 592010.4.peg.1070 or 592010.4.peg.907 or 592010.4.peg.584

80. fatty-acid--CoA ligase (octadecenoate)
   ATP + CoA + octadecenoate (n-C18:1) <-> AMP + Octadecenoyl-CoA (n-C18:1CoA) + Diphosphate  (cytosol)
   Genes: 592010.4.peg.1070 or 592010.4.peg.907 or 592010.4.peg.584

81. fatty-acid--CoA ligase (ANTEISO15)
   ATP + CoA + Fatty acid (Anteiso-C15:0) <-> fa4coa,Anteiso-C15:0 CoA Anteisopentadecanoyl-CoA + AMP + Diphosphate  (cytosol)
   Genes: 592010.4.peg.1070 or 592010.4.peg.907 or 592010.4.peg.584

82. fatty-acid--CoA ligase (ANTEISO17)
   ATP + CoA + Fatty acid (Anteiso-C17:0) <-> fa12coa,Anteiso-C17:0 CoA Anteisoheptadecanoyl-CoA + AMP + Diphosphate  (cytosol)
   Genes: 592010.4.peg.1070 or 592010.4.peg.907 or 592010.4.peg.584

83. fatty-acid--CoA ligase (ISO14)
   ATP + CoA + Fatty acid (Iso-C14:0) <-> AMP + fa1coa,Iso-C14:0 CoA Isotetradecanoyl-CoA + Diphosphate  (cytosol)
   Genes: 592010.4.peg.1070 or 592010.4.peg.907 or 592010.4.peg.584

84. fatty-acid--CoA ligase (ISO15)
   ATP + CoA + Fatty acid (Iso-C15:0) <-> AMP + fa3coa,Iso-C15:0 CoA Isopentadecanoyl-CoA + Diphosphate  (cytosol)
   Genes: 592010.4.peg.1070 or 592010.4.peg.907 or 592010.4.peg.584

85. fatty-acid--CoA ligase (ISO16)
   ATP + CoA + Fatty acid (iso-C16:0) <-> AMP + fa6coa,Iso-C16:0 CoA Isohexadecanoyl-CoA + Diphosphate  (cytosol)
   Genes: 592010.4.peg.1070 or 592010.4.peg.907 or 592010.4.peg.584

86. fatty-acid--CoA ligase (ISO17)
   ATP + CoA + Fatty acid (Iso-C17:0) <-> AMP + fa11coa, Iso-C17:0 CoA Isoheptadecanoyl-CoA + Diphosphate  (cytosol)
   Genes: 592010.4.peg.1070 or 592010.4.peg.907 or 592010.4.peg.584

87. 3-hydroxyacyl-CoA dehydrogenase (acetoacetyl-CoA), EC 1.1.1.35
   Acetoacetyl-CoA + H+ + NADH <-> (S)-3-hydroxybutanoyl-CoA(4-) + NAD+  (cytosol)
   Genes: unknown gene and 592010.4.peg.1370

88. 3-hydroxyacyl-CoA dehydrogenase (3-oxohexanoyl-CoA), EC 1.1.1.211, 1.1.1.35
   3-Oxohexanoyl-CoA + H+ + NADH <-> (S)-3-Hydroxyhexanoyl-CoA + NAD+  (cytosol)
   Genes: unknown gene and 592010.4.peg.1370

89. 3-hydroxyacyl-CoA dehydrogenase (3-oxooctanoyl-CoA), EC 1.1.1.211, 1.1.1.35
   3-Oxooctanoyl-CoA + H+ + NADH <-> (S)-3-Hydroxyoctanoyl-CoA + NAD+  (cytosol)
   Genes: unknown gene and 592010.4.peg.1370

90. 3-hydroxyacyl-CoA dehydrogenase (3-oxodecanoyl-CoA), EC 1.1.1.211, 1.1.1.35
   3-Oxodecanoyl-CoA + H+ + NADH <-> (S)-3-Hydroxydecanoyl-CoA + NAD+  (cytosol)
   Genes: unknown gene and 592010.4.peg.1370

91. 3-hydroxyacyl-CoA dehydrogenase (3-oxododecanoyl-CoA), EC 1.1.1.211, 1.1.1.35
   3-Oxododecanoyl-CoA + H+ + NADH <-> (S)-3-Hydroxydodecanoyl-CoA + NAD+  (cytosol)
   Genes: unknown gene and 592010.4.peg.1370

92. 3-hydroxyacyl-CoA dehydrogenase (3-oxotetradecanoyl-CoA), EC 1.1.1.211, 1.1.1.35
   3-Oxotetradecanoyl-CoA + H+ + NADH <-> (S)-3-Hydroxytetradecanoyl-CoA + NAD+  (cytosol)
   Genes: unknown gene and 592010.4.peg.1370

93. 3-hydroxyacyl-CoA dehydrogenase (3-oxohexadecanoyl-CoA), EC 1.1.1.211, 1.1.1.35
   3-oxopalmitoyl-CoA(4-) + H+ + NADH <-> (S)-3-Hydroxyhexadecanoyl-CoA + NAD+  (cytosol)
   Genes: unknown gene and 592010.4.peg.1370

94. 3-hydroxyacyl-CoA dehydrogenase (2-Methylacetoacetyl-CoA), EC 1.1.1.178, 1.1.1.35
   (2S,3S)-3-hydroxy-2-methylbutanoyl-CoA(4-) + NAD+ <-> 2-methylacetoacetyl-CoA(4-) + H+ + NADH  (cytosol)
   Genes: unknown gene and 592010.4.peg.1370

95. 3-hydroxyadipyl-CoA dehydrogenase (NADH), EC 1.1.1.157, 1.1.1.35
   (3S)-3-Hydroxyadipyl-CoA + NAD+ -> H+ + NADH + 3-Oxoadipyl-CoA  (cytosol)
   Genes: unknown gene and 592010.4.peg.1370

96. beta-ketoacyl-ACP synthase, EC 2.3.1.-, 2.3.1.179, 2.3.1.180
   Acetyl-ACP + H+ + Malonyl-[acyl-carrier protein] -> acyl carrier protein + Acetoacetyl-ACP + CO2  (cytosol)
   Genes: 592010.4.peg.2652 and 592010.4.peg.2656

97. 3-oxoacyl-[acyl-carrier-protein] reductase (n-C4:0), EC 1.1.1.100
   Acetoacetyl-ACP + H+ + NADPH <-> (3R)-3-Hydroxyacyl-[acyl-carrier protein] + NADP+  (cytosol)
   Genes: 592010.4.peg.905 or 592010.4.peg.2653 or 592010.4.peg.993

98. 3-hydroxy-palmetoyl-ACP synthesis
   2 H+ + Malonyl-[acyl-carrier protein] + Myristoyl-ACP (n-C14:0ACP) + NADPH -> R-3-hydroxypalmitoyl-[acyl-carrier protein] + acyl carrier protein + CO2 + NADP+  (cytosol)

Subsystem: Fatty acid synthesis